Model Exported from COBRA Toolbox (emilpaulitz/PCM): MetaCyc:methylerythritol phosphate pathway I
Organism: Arabidopsis thaliana
6 reactions and 9 genes.

reaction | equation | compartment | EC | gene rule | PMID
isopentenyl-diphosphate Delta3-Delta2-isomerase | [PR0101] Isopentenyl_diphosphate ⇌ Dimethylallyl_diphosphate | chloroplast | 5.3.3.2 | lcl_NC_029260.1_prot_XP_015637711.1_1881 or lcl_NC_029262.1_prot_XP_015646798.1_2061 | -
1-deoxy-D-xylulose-5-phosphate_isomeroreductase | Nicotinamide adenine dinucleotide phosphate + 2-C-Methyl-D-erythritol_4-phosphate ⇌ Nicotinamide adenine dinucleotide phosphate - reduced + H+, proton + 1-Deoxy-D-xylulose_5-phosphate | chloroplast | 1.1.1.267 | lcl_NC_029256.1_prot_XP_015618768.1_80 | -
1-deoxy-D-xylulose-5-phosphate_synthase | Pyruvate + H+, proton + Glyceraldehyde 3-phosphate → CO2, carbon dioxide + 1-Deoxy-D-xylulose_5-phosphate | chloroplast | 2.2.1.7 | LOC4338768 or LOC4342614 or lcl_NC_029260.1_prot_XP_015640505.1_1858 | -
2-C-methyl-D-erythritol 4-phosphate cytidylyltransferase | Cytidine triphosphate + H+, proton + 2-C-Methyl-D-erythritol_4-phosphate ⇌ Diphosphate, Pyrophosphate + 4-Cytidine_5-diphospho-2-C-methyl-D-erythritol | chloroplast | 2.7.7.60 | LOC9266653 | -
CDP-ME_kinase | Adenosine 5-triphosphate + 4-Cytidine_5-diphospho-2-C-methyl-D-erythritol → Adenosine 5-diphosphate + H+, proton + 2-Phospho-4-cytidine_5-diphospho-2-C-methyl-D-erythritol | chloroplast | 2.7.1.148 | LOC4327968 | -
2-Phospho-4-(cytidine 5'-diphospho)-2-C-methyl-D-erythritol CMP-lyase (cyclizing) | 2-Phospho-4-cytidine_5-diphospho-2-C-methyl-D-erythritol → Cytidine 5-monophosphate + 2-C-Methyl-D-erythritol 2 4-cyclodiphosphate | chloroplast | 4.6.1.12 | lcl_NC_029257.1_prot_XP_015627624.1_3471 | -

Genes: lcl_NC_029260.1_prot_XP_015637711.1_1881, lcl_NC_029262.1_prot_XP_015646798.1_2061, lcl_NC_029257.1_prot_XP_015627624.1_3471, LOC4338768, LOC4342614, lcl_NC_029260.1_prot_XP_015640505.1_1858, lcl_NC_029256.1_prot_XP_015618768.1_80, LOC9266653, LOC4327968